Transport, Outer Membrane Porin in an organism or community that the file does not name
Subsystem of 1252 (emmaatlls/git_repository_emma), a genome-scale metabolic model of an organism or community that the file does not name. It holds 90 reactions and 4 genes.
The model file names no subsystems; reactions are grouped by the subsystem or pathway that their identifiers have in BiGG, VMH, KEGG or MetaCyc, so a group may be only a fragment of its pathway.

1. Acetate transport via diffusion (extracellular to periplasm)
   Acetate [extracellular space] <-> Acetate [periplasm]
   Genes: JKJOLH_00275 or JKJOLH_03687

2. Butanesulfonate transport via diffusion (extracellular to periplasm)
   Butanesulfonate [extracellular space] <-> Butanesulfonate [periplasm]
   Genes: JKJOLH_00275 or JKJOLH_03687

3. Butyrate transport via diffusion (extracellular to periplasm)
   Butyrate (n-C4:0) [extracellular space] <-> Butyrate (n-C4:0) [periplasm]
   Genes: JKJOLH_00275 or JKJOLH_03687

4. Calcium (Ca+2) transport via diffusion (extracellular to periplasm), EC 3.6.3.8
   Calcium [extracellular space] <-> Calcium [periplasm]
   Genes: JKJOLH_00275 or JKJOLH_03687

5. Cadmium (Cd+2) transport via diffusion (extracellular to periplasm)
   Cadmium [extracellular space] <-> Cadmium [periplasm]
   Genes: JKJOLH_00275 or JKJOLH_03687

6. Chloride (Cl-1) transport via diffusion (extracellular to periplasm)
   Chloride [extracellular space] <-> Chloride [periplasm]
   Genes: JKJOLH_00275 or JKJOLH_03687

7. CO2 transport via diffusion (extracellular to periplasm)
   CO2 [extracellular space] <-> CO2 [periplasm]
   Genes: JKJOLH_00275 or JKJOLH_03687 (can also be spontaneous)

8. Cobalt (Co+2) transport via diffusion (extracellular to periplasm)
   Co2+ [extracellular space] <-> Co2+ [periplasm]
   Genes: JKJOLH_00275 or JKJOLH_03687

9. Copper (Cu+2) transport via diffusion (extracellular to periplasm)
   Copper [extracellular space] <-> Copper [periplasm]
   Genes: JKJOLH_00275 or JKJOLH_03687

10. Ethanol transport via diffusion (extracellular to periplasm)
   Ethanol [extracellular space] <-> Ethanol [periplasm]
   Genes: JKJOLH_00275 or JKJOLH_03687

11. Iron (II) transport via diffusion (extracellular to periplasm)
   Fe2+ [extracellular space] <-> Fe2+ [periplasm]
   Genes: JKJOLH_00275 or JKJOLH_03687

12. Iron (III) transport via diffusion (extracellular to periplasm)
   Iron (Fe3+) [extracellular space] <-> Iron (Fe3+) [periplasm]
   Genes: JKJOLH_00275 or JKJOLH_03687

13. Formate transport via diffusion (extracellular to periplasm)
   Formate [extracellular space] <-> Formate [periplasm]
   Genes: JKJOLH_00275 or JKJOLH_03687

14. D-galacturonate transport via diffusion (extracellular to periplasm)
   D-Galacturonate [extracellular space] <-> D-Galacturonate [periplasm]
   Genes: JKJOLH_00275 or JKJOLH_03687

15. D-glucuronat transport via diffusion (extracellular to periplasm)
   D-Glucuronate [extracellular space] <-> D-Glucuronate [periplasm]
   Genes: JKJOLH_00275 or JKJOLH_03687

16. Glycerol transport via diffusion (extracellular to periplasm)
   Glycerol [extracellular space] <-> Glycerol [periplasm]
   Genes: JKJOLH_00275 or JKJOLH_03687

17. H2O transport via diffusion (extracellular to periplasm)
   H2O [extracellular space] <-> H2O [periplasm]
   Genes: JKJOLH_00275 or JKJOLH_00331 or JKJOLH_02970 or JKJOLH_03687 (can also be spontaneous)

18. Hydrogen transport via diffusion (extracellular to periplasm)
   Hydrogen [extracellular space] <-> Hydrogen [periplasm]
   Genes: JKJOLH_00275 or JKJOLH_03687

19. Hypoxanthine transport via diffusion (extracellular to periplasm)
   Hypoxanthine [extracellular space] <-> Hypoxanthine [periplasm]
   Genes: JKJOLH_00275 or JKJOLH_03687

20. Proton transport via diffusion (extracellular to periplasm)
   H+ [extracellular space] <-> H+ [periplasm]
   Genes: JKJOLH_00275 or JKJOLH_03687

21. L-isoleucine transport via diffusion (extracellular to periplasm)
   L-Isoleucine [extracellular space] <-> L-Isoleucine [periplasm]
   Genes: JKJOLH_00275 or JKJOLH_03687

22. Isethionate transport via diffusion (extracellular to periplasm)
   Isethionic acid [extracellular space] <-> Isethionic acid [periplasm]
   Genes: JKJOLH_00275 or JKJOLH_03687

23. Potassium transport via diffusion (extracellular to periplasm)
   Potassium [extracellular space] <-> Potassium [periplasm]
   Genes: JKJOLH_00275 or JKJOLH_03687

24. L-leucine transport via diffusion (extracellular to periplasm)
   L-Leucine [extracellular space] <-> L-Leucine [periplasm]
   Genes: JKJOLH_00275 or JKJOLH_03687

25. L-lysine transport via diffusion (extracellular to periplasm)
   L-Lysine [extracellular space] <-> L-Lysine [periplasm]
   Genes: JKJOLH_00275 or JKJOLH_03687

26. Methanol transport via diffusion (extracellular to periplasm)
   Methanol [extracellular space] <-> Methanol [periplasm]
   Genes: JKJOLH_00275 or JKJOLH_03687 (can also be spontaneous)

27. Magnesium (Mg+2) transport via diffusion (extracellular to periplasm)
   Magnesium [extracellular space] <-> Magnesium [periplasm]
   Genes: JKJOLH_00275 or JKJOLH_03687

28. Manganese (Mn+2) transport via diffusion (extracellular to periplasm)
   Manganese [extracellular space] <-> Manganese [periplasm]
   Genes: JKJOLH_00275 or JKJOLH_03687

29. Molybdate transport via diffusion (extracellular to periplasm)
   Molybdate [extracellular space] <-> Molybdate [periplasm]
   Genes: JKJOLH_00275 or JKJOLH_03687

30. Methanesulfonate transport via diffusion (extracellular to periplasm)
   Methanesulfonate [extracellular space] <-> Methanesulfonate [periplasm]
   Genes: JKJOLH_00275 or JKJOLH_03687

31. Sodium transport via diffusion (extracellular to periplasm)
   Sodium [extracellular space] <-> Sodium [periplasm]
   Genes: JKJOLH_00275 or JKJOLH_03687

32. Ammonia transport via diffusion (extracellular to periplasm)
   Ammonium [extracellular space] <-> Ammonium [periplasm]
   Genes: JKJOLH_00275 or JKJOLH_03687 (can also be spontaneous)

33. Nickel transport via diffusion (extracellular to periplasm)
   Nickel [extracellular space] <-> Nickel [periplasm]
   Genes: JKJOLH_00275 or JKJOLH_03687

34. Nitrite transport via diffusion (extracellular to periplasm)
   Nitrite [extracellular space] <-> Nitrite [periplasm]
   Genes: JKJOLH_00275 or JKJOLH_03687

35. Nitrate transport via diffusion (extracellular to periplasm)
   Nitrate [extracellular space] <-> Nitrate [periplasm]
   Genes: JKJOLH_00275 or JKJOLH_03687

36. Oxygen transport via diffusion (extracellular to periplasm)
   O2 [extracellular space] <-> O2 [periplasm]
   Genes: none (spontaneous)

37. Phosphate transport via diffusion (extracellular to periplasm)
   Phosphate [extracellular space] <-> Phosphate [periplasm]
   Genes: JKJOLH_00275 or JKJOLH_03687

38. Propionate transport via diffusion
   Propionate (n-C3:0) [extracellular space] <-> Propionate (n-C3:0) [periplasm]
   Genes: JKJOLH_00275 or JKJOLH_03687

39. Pyruvate transport via diffusion (extracellular to periplasm)
   Pyruvate [extracellular space] <-> Pyruvate [periplasm]
   Genes: JKJOLH_00275 or JKJOLH_03687

40. Sulfite transport via diffusion (extracellular to periplasm)
   Sulfite [extracellular space] <-> Sulfite [periplasm]
   Genes: JKJOLH_00275 or JKJOLH_03687

41. Sulfate transport via diffusion (extracellular to periplasm)
   Sulfate [extracellular space] <-> Sulfate [periplasm]
   Genes: JKJOLH_00275 or JKJOLH_03687

42. Taurine transport via diffusion (extracellular to periplasm)
   Taurine [extracellular space] <-> Taurine [periplasm]
   Genes: JKJOLH_00275 or JKJOLH_03687

43. Thiosulfate transport via diffusion (extracellular to periplasm)
   Thiosulfate [extracellular space] <-> Thiosulfate [periplasm]
   Genes: JKJOLH_00275 or JKJOLH_03687

44. L-valine transport via diffusion (extracellular to periplasm)
   L-Valine [extracellular space] <-> L-Valine [periplasm]
   Genes: JKJOLH_00275 or JKJOLH_03687

45. Zinc (Zn+2) transport via diffusion (extracellular to periplasm)
   Zinc [extracellular space] <-> Zinc [periplasm]
   Genes: JKJOLH_00275 or JKJOLH_03687

Boundary reactions, extracellular space, both ways: 4-Aminobutanoate; N-Acetyl-D-glucosamine; Agmatine; D-Alanyl-D-alanine; L-Alanine; L-Arabinose; Arsenite; L-Aspartate; Cys Gly; Citrate; Cellobiose; Chloramphenicol; L-Cysteine; Cytidine; D-Alanine; Decanoate (n-C10:0); Deoxyguanosine; Deoxyinosine; Doxorubicin; D-Fructose; L-Fucose; Fusidic acid; Sn-Glycero-3-phosphocholine; D-Galactose; Glycine betaine; Glycerol 2-phosphate; Glycolate; Reduced glutathione; Hexanoate (n-C6:0); Indole; L-alanine-D-glutamate; L-Malate; D-Methionine; L-Methionine; Nicotinate; Octanoate (n-C8:0); Ornithine; L-Prolinylglycine; D-Ribose; Selenate; Shikimate; Thymidine; Trehalose; Tetracycline; Xanthosine.

Genes: JKJOLH_00275, JKJOLH_03687, JKJOLH_00331, JKJOLH_02970